A KEGG organism pathway
Organism: Borreliella burgdorferi CA382 (Prokaryotes > Bacteria > Spirochaetota > Borreliella)
Derived from the reference map by orthology, which does not show that the pathway is active here.

## Reactions
* Links Hydrogen sulfide and Sulfur. Hydrogen sulfide + NAD+ <=> Sulfur + NADH + H+ (R10419, EC 1.8.1.18). Catalysed by CoA-dependent NAD(P)H sulfur oxidoreductase: L144_03580.
* Links Hydrogen sulfide and Sulfur. Hydrogen sulfide + NADP+ <=> Sulfur + NADPH + H+ (R10438, EC 1.8.1.18). Catalysed by CoA-dependent NAD(P)H sulfur oxidoreductase: L144_03580.

The pathway described above: Sulfur cycle - Borreliella burgdorferi CA382
KEGG pathway bbur01320
Class: Pathway map

Sulfur is one of the six most common chemical elements CHNOPS that constitute living organisms. This map shows a biogeochemical cycle of sulfur compounds and how different microorganisms are responsible for chemical transformations under different environments including atmospheric, hydrospheric and lithospheric environments. Details of chemical reactions and responsible enzymes are shown in map00920 for Sulfur metabolism. Here chemical transformations are represented by KEGG modules, including sulfur reduction from elemental sulfur to hydrogen sulfide by sulfur-reducing bacteria and archaea, sulfide oxidation from hydrogen sulfide to elemental sulfur by sulfur-oxidizing phototrophs, sulfur oxidataion from thiosulfate to sulfate by sulfur-oxidizing chemotrophs, dissimilatory sulfate reduction by sulfate-reducing bacteria and archaea, and assimilatory sulfate reduction by both prokaryotes and eukaryotes excluding animals.

## Modules complete in this genome
* Sulfur reduction, sulfur => sulfide (M00986)
